One subsystem of GCF_964250425.1 (pascalaldo/bigg_models_data), a genome-scale metabolic model of an organism or community that the file does not name: 7 reactions and 17 genes.
The model file names no subsystems; reactions are grouped by the subsystem or pathway that their identifiers have in BiGG, VMH, KEGG or MetaCyc, so a group may be only a fragment of its pathway.

1. ATP synthase (four protons for one ATP) (periplasm), EC 3.6.3.14
   ADP [cytosol] + 4 H+ [periplasm] + Phosphate [cytosol] ⇌ ATP [cytosol] + H2O [cytosol] + 3 H+ [cytosol]
   Genes: CLOINNGCF_964250425_04955 or (CLOINNGCF_964250425_04955 and CLOINNGCF_964250425_04960)

2. Calcium transport via ABC system, EC 3.6.3.8
   ATP [cytosol] + Calcium [extracellular space] + H2O [cytosol] → ADP [cytosol] + Calcium [cytosol] + H+ [cytosol] + Phosphate [cytosol]
   Genes: CLOINNGCF_964250425_10065 or CLOINNGCF_964250425_18400

3. Nitrite Reductase (NADH), EC 1.7.1.15, 1.7.1.4
   5 H+ + 3 NADH + Nitrite → 2 H2O + 3 NAD+ + Ammonium  (cytosol)
   Genes: CLOINNGCF_964250425_00530 or CLOINNGCF_964250425_01620

4. Quinol monooxygenase (Ubiquinol-8)
   2 O2 + Ubiquinol-8 → 2 H+ + 2 Superoxide anion + Ubiquinone-8  (cytosol)

5. Thioredoxin reductase (NADPH), EC 1.6.4.5, 1.8.1.9
   H+ + NADPH + Oxidized thioredoxin → NADP+ + Reduced thioredoxin  (cytosol)
   Genes: CLOINNGCF_964250425_01120 or CLOINNGCF_964250425_02020 or CLOINNGCF_964250425_12490 or CLOINNGCF_964250425_12495 or CLOINNGCF_964250425_12830 or CLOINNGCF_964250425_12835 or CLOINNGCF_964250425_14710 or CLOINNGCF_964250425_17040 or CLOINNGCF_964250425_18540

6. Cytochrome oxidase bd (menaquinol-8: 2 protons) (periplasm)
   2 H+ [cytosol] + Menaquinol 8 [cytosol] + 0.5 O2 [cytosol] → H2O [cytosol] + 2 H+ [periplasm] + Menaquinone 8 [cytosol]
   Genes: CLOINNGCF_964250425_05200

7. NADPH Quinone Reductase (Menaquinone-8)
   H+ + Menaquinone 8 + NADPH → Menaquinol 8 + NADP+  (cytosol)
   Genes: CLOINNGCF_964250425_10990

Subsystem: Oxidative Phosphorylation